P_distasonis (behzadk/ParaGEM): Pyrimidine metabolism
Organism: an organism or community that the file does not name
3 reactions and 3 genes.
The model file names no subsystems; reactions are grouped by the subsystem or pathway that their identifiers have in BiGG, VMH, KEGG or MetaCyc, so a group may be only a fragment of its pathway.

1. DCMP deaminase, EC 3.5.4.12
   DCMP + H+ + H2O ⇌ DUMP + Ammonium  (cytosol)
   Genes: ABR41993_1

2. ITP:cytidine 5'-phosphotransferase, EC 2.7.1.48
   Cytidine + ITP → CMP + H+ + IDP  (cytosol)
   Genes: ABR42585_1

3. Uridine kinase (ITP:Uridine), EC 2.7.1.48
   ITP + Uridine → H+ + IDP + UMP  (cytosol)
   Genes: ABR42585_1 or ABR44861_1

Genes: ABR41993_1, ABR42585_1, ABR44861_1